Xylene degradation in Gardnerella vaginalis (strain 409-05)
Subsystem of Path2Models BMID000000140831, a genome-scale metabolic model of Gardnerella vaginalis (strain 409-05). It holds 1 reaction and 2 genes.
The model assigns no subsystems; reactions are grouped by the KEGG pathway of their KEGG reaction, so a group may be only a fragment of its pathway. Arrows are two-way because the pipeline did not curate directions.

reaction | equation | compartment | EC | gene rule | PMID
acetaldehyde:NAD+ oxidoreductase (CoA-acetylating) | H(+) + NADH(2-) + acetyl-CoA(4-) <=> CoA + acetaldehyde + NAD(+) | intracellular | 1.2.1.10 | HMPREF0424_0254 or MetaCyc_GJPT_254_MONOMER | -